One subsystem of 176279.9 (emmamglass/PATHGENN), a genome-scale metabolic model of Staphylococcus epidermidis RP62A: 14 reactions and 15 genes.
The model file names no subsystems; reactions are grouped by the subsystem or pathway that their identifiers have in BiGG, VMH, KEGG or MetaCyc, so a group may be only a fragment of its pathway.
Gene identifiers with a prefix, such as ser:SERP0998, appear to be sequence matches in KEGG and can belong to other species.

1. Protein-N(pai)-phosphohistidine:sugar N(pai)-phosphotransferase, EC 2.7.1.69
   N-Acetylmuramate + Protein N-pros-phosphohistidine ⇌ 2-acetamido-3-O-[(1R)-1-carboxylatoethyl]-2-deoxy-6-O-phosphonato-beta-D-glucopyranose + Protein histidine  (cytosol)
   Genes: ser:SERP0998

2. Protein-N(pai)-phosphohistidine:sugar N(pai)-phosphotransferase, EC 2.7.1.69
   N-Acetyl-beta-D-glucosamine + Protein N-pros-phosphohistidine ⇌ N-Acetyl-D-glucosamine 6-phosphate + Protein histidine  (cytosol)
   Genes: ser:SERP1290

3. N-Acetylmuramate 6-Phosphate Hydro-Lyase (N-Acetyl-D-Glucosamine 6-Phosphate Forming), EC 4.2.1.126
   2-acetamido-3-O-[(1R)-1-carboxylatoethyl]-2-deoxy-6-O-phosphonato-beta-D-glucopyranose + H2O ⇌ D-Lactate + N-Acetyl-D-glucosamine 6-phosphate  (cytosol)
   Genes: ser:SERP1899

4. N-Acetyl-D-glucosamine-6-phosphate amidohydrolase, EC 3.5.1.25
   H2O + N-Acetyl-D-glucosamine 6-phosphate ⇌ Acetate + D-Glucosamine phosphate  (cytosol)
   Genes: ser:SERP0360

5. Glucosamine-Phosphate N-Acetyltransferase, EC 2.3.1.4
   D-Glucosamine phosphate + Acetyl-CoA → N-Acetyl-D-glucosamine 6-phosphate + CoA + H+  (cytosol)
   Genes: ndv:NDEV_0533

6. D-Glucosamine-6-Phosphate Aminohydrolase (Ketol Isomerizing), EC 3.5.99.6
   H2O + D-Glucosamine phosphate ⇌ NH3 + 6-O-phosphonato-beta-D-fructofuranose  (cytosol)
   Genes: sbac:BVH56_02370 or ser:SERP0215

7. Phosphoglucosamine Mutase, EC 5.4.2.10
   D-Glucosamine phosphate ⇌ D-Glucosamine1-phosphate  (cytosol)
   Genes: ser:SERP1762

8. Glucosamine-1-Phosphate N-Acetyltransferase, EC 2.3.1.157
   D-Glucosamine1-phosphate + Acetyl-CoA → CoA + H+ + N-Acetyl-D-glucosamine1-phosphate  (cytosol)
   Genes: ser:SERP0137

9. Udp-N-Acetylglucosamine Diphosphorylase, EC 2.7.7.23
   N-Acetyl-D-glucosamine1-phosphate + UTP ⇌ PPi + UDP-N-acetylglucosamine  (cytosol)
   Genes: ser:SERP0137 or pmq:PM3016_6624

10. UDP-N-acetyl-D-glucosamine 2-epimerase, EC 5.1.3.14
   UDP-N-acetylglucosamine ⇌ UDP-N-acetyl-D-mannosamine  (cytosol)
   Genes: ser:SERP1717

11. Phosphoenolpyruvate:Udp-N-Acetyl-D-Glucosamine 1-Carboxyvinyl-Transferase, EC 2.5.1.7
   UDP-N-acetylglucosamine + Phosphoenolpyruvate → UDP-N-acetylglucosamine enolpyruvate + Phosphate  (cytosol)
   Genes: ser:SERP1706 or ser:SERP1731

12. UDP-N-acetylmuramate:NADP+ oxidoreductase, EC 1.1.1.158, 1.3.1.98
   UDP-MurNAc + NADP ⇌ UDP-N-acetylglucosamine enolpyruvate + NADPH + H+  (cytosol)
   Genes: sep:SE0520

13. UDP-N-acetylmuramate:NADP+ oxidoreductase, EC 1.1.1.158, 1.3.1.98
   UDP-MurNAc + NAD ⇌ NADH + H+ + UDP-N-acetylglucosamine enolpyruvate  (cytosol)
   Genes: sep:SE0520

14. Udp-4-Deoxy-4-Formamido-L-Arabinose:Undecaprenyl-Phosphate 4-Deoxy-4-Formamido-L-Arabinosyltransferase, EC 2.4.2.-, 2.7.8.30
   UDP-L-Ara4FN + H+ + Undecaprenylphosphate ⇌ Undecaprenyl phosphate alpha-L-Ara4FN + UDP  (cytosol)
   Genes: dav:DESACE_07045

Subsystem: Amino sugar and nucleotide sugar metabolism